pentose phosphate pathway (non-oxidative branch) in an organism or community that the file does not name
Subsystem of SRR22360819_bin.13 (ParkinsonLab/Chicken_microbiome), a genome-scale metabolic model of an organism or community that the file does not name. It holds 13 reactions and 2 genes.

1. Ribulose Phosphate 3 Epimerase (rxn33862_c0), EC 5.1.3.1
   L-ribulose-5-phosphate ⇌ L-Xylulose 5-phosphate  (cytosol)
   Genes: k141_125321_2012_1383

2. D-ribose-5-phosphate aldose-ketose-isomerase (rxn00777_c0), EC 5.3.1.6
   ribose-5-phosphate ⇌ D-Ribulose5-phosphate  (cytosol)
   MetaNetX MNXR106809

3. D-Ribulose-5-phosphate 3-epimerase (rxn01116_c0), EC 5.1.3.1
   D-Ribulose5-phosphate ⇌ D-Xylulose5-phosphate  (cytosol)
   Genes: k141_125321_2012_1383
   KEGG R01529; MetaNetX MNXR104083

4. D-Fructose 6-phosphate:D-glyceraldehyde-3-phosphate glycolaldehyde transferase (rxn00785_c0), EC 2.2.1.1
   D-fructose-6-phosphate + Glyceraldehyde3-phosphate ⇌ D-Xylulose5-phosphate + D-Erythrose4-phosphate  (cytosol)
   Genes: k141_133631_1817_3
   KEGG R01067; MetaNetX MNXR106812

5. Sedoheptulose-7-phosphate:D-glyceraldehyde-3-phosphate glycolaldehyde transferase (rxn01200_c0), EC 2.2.1.1
   Glyceraldehyde3-phosphate + Sedoheptulose7-phosphate ⇌ ribose-5-phosphate + D-Xylulose5-phosphate  (cytosol)
   Genes: k141_133631_1817_3
   MetaNetX MNXR107105

6. sedoheptulose-7-phosphate:D-glyceraldehyde-3-phosphate glycolaldehydetransferase (rxn04443_c0), EC 2.2.1.1
   ribose-5-phosphate + Aminofructose 6-phosphate ⇌ Sedoheptulose7-phosphate + Iminoerythrose 4-phosphate  (cytosol)
   Genes: k141_133631_1817_3
   MetaNetX MNXR110376

7. D-Sedoheptulose-7-phosphate:thiamin diphosphate glycolaldehydetransferase (rxn04678_c0), EC 2.2.1.1
   TPP + Sedoheptulose7-phosphate ⇌ ribose-5-phosphate + 2-(1,2-Dihydroxyethyl)-TPP  (cytosol)
   Genes: k141_133631_1817_3
   MetaNetX MNXR110600

8. D-xylulose-5-phosphate:thiamin diphosphate glycolaldehydetransferase (rxn04676_c0), EC 2.2.1.1
   TPP + D-Xylulose5-phosphate ⇌ Glyceraldehyde3-phosphate + 2-(1,2-Dihydroxyethyl)-TPP  (cytosol)
   Genes: k141_133631_1817_3
   KEGG R06861; MetaNetX MNXR110598

9. Sedoheptulose-7-phosphate:D-glyceraldehyde-3-phosphate glycolaldehyde transferase (rxn15228_c0), EC 2.2.1.1
   Glyceraldehyde3-phosphate + Sedoheptulose7-phosphate ⇌ D-Xylulose5-phosphate + alpha-D-Ribose 5-phosphate  (cytosol)
   Genes: k141_133631_1817_3

10. beta-D-Fructose 6-phosphate:D-glyceraldehyde-3-phosphate glycolaldehyde transferase (rxn15271_c0), EC 2.2.1.1
   Glyceraldehyde3-phosphate + 6-O-phosphonato-beta-D-fructofuranose ⇌ D-Xylulose5-phosphate + D-Erythrose4-phosphate  (cytosol)
   Genes: k141_133631_1817_3

11. D-ribose-5-phosphate aldose-ketose-isomerase (rxn15114_c0), EC 5.3.1.6
   alpha-D-Ribose 5-phosphate ⇌ D-Ribulose5-phosphate  (cytosol)

12. sedoheptulose-7-phosphate:D-glyceraldehyde-3-phosphate glycolaldehydetransferase (rxn15630_c0), EC 2.2.1.1
   Aminofructose 6-phosphate + alpha-D-Ribose 5-phosphate ⇌ Sedoheptulose7-phosphate + Iminoerythrose 4-phosphate  (cytosol)
   Genes: k141_133631_1817_3

13. D-Sedoheptulose-7-phosphate:thiamin diphosphate glycolaldehydetransferase (rxn15640_c0), EC 2.2.1.1
   TPP + Sedoheptulose7-phosphate ⇌ 2-(1,2-Dihydroxyethyl)-TPP + alpha-D-Ribose 5-phosphate  (cytosol)
   Genes: k141_133631_1817_3

Genes: k141_133631_1817_3, k141_125321_2012_1383